Methane metabolism in Bartonella australis (strain Aust/NH1)
Subsystem of Path2Models BMID000000142495, a genome-scale metabolic model of Bartonella australis (strain Aust/NH1). It holds 13 reactions and 15 genes.
The model assigns no subsystems; reactions are grouped by the KEGG pathway of their KEGG reaction, so a group may be only a fragment of its pathway. Arrows are two-way because the pipeline did not curate directions.

1. D-fructose-1,6-bisphosphate D-glyceraldehyde-3-phosphate-lyase (glycerone-phosphate-forming) (MNXR2184_i), EC 4.1.2.13
   D-fructofuranose 1,6-bisphosphate(4-) ⇌ D-glyceraldehyde 3-phosphate + glycerone phosphate  (intracellular)
   Genes: BAnh1_11530
   KEGG R01068, R01070

2. 2-Phospho-D-glycerate 2,3-phosphomutase (MNXR4195_i), EC 5.4.2.1, 5.4.2.4
   3-phospho-D-glycerate ⇌ 2-phospho-D-glycerate  (intracellular)
   Genes: BAnh1_09330
   KEGG R01518

3. 2-phospho-D-glycerate hydro-lyase (phosphoenolpyruvate-forming) (MNXR1898_i), EC 4.2.1.11
   H2O + phosphoenolpyruvate ⇌ 2-phospho-D-glycerate  (intracellular)
   Genes: BAnh1_04960
   KEGG R00658

4. D-Fructose-1,6-bisphosphate 1-phosphohydrolase (MNXR39683_i), EC 3.1.3.11
   H2O + D-fructofuranose 1,6-bisphosphate(4-) ⇌ beta-D-fructofuranose 6-phosphate(2-) + phosphate  (intracellular)
   Genes: BAnh1_07380
   KEGG R00762, R04780

5. ATP:D-fructose-6-phosphate 1-phosphotransferase (MNXR39694_i), EC 2.7.1.11
   H(+) + D-fructofuranose 1,6-bisphosphate(4-) + ADP ⇌ ATP + beta-D-fructofuranose 6-phosphate(2-)  (intracellular)
   Genes: BAnh1_07380
   KEGG R00756, R04779

6. Acetate:CoA ligase (AMP-forming) (MNXR453_i), EC 6.2.1.1
   diphosphate(3-) + AMP + acetyl-CoA(4-) ⇌ CoA + acetate + ATP  (intracellular)
   Genes: BAnh1_11850
   KEGG R00235

7. (S)-malate:NAD+ oxidoreductase (MNXR3464_i), EC 1.1.1.299, 1.1.1.37, 1.1.1.38
   H(+) + NADH(2-) + oxaloacetate ⇌ NAD(+) + (S)-malate  (intracellular)
   Genes: BAnh1_12780
   KEGG R00342

8. 3-Phosphoserine:2-oxoglutarate aminotransferase (MNXR32268_i), EC 2.6.1.52
   2-oxoglutarate + O-phospho-L-serine ⇌ 3-phospho-hydroxypyruvate + L-glutamate  (intracellular)
   Genes: BAnh1_02060
   KEGG R04173

9. pyruvate:ferredoxin 2-oxidoreductase (CoA-acetylating) (MNXR56605_i), EC 1.2.7.-, 1.2.7.1
   H(+) + CO(2) + reduced ferredoxin + acetyl-CoA(4-) ⇌ CoA + oxidized ferredoxin + pyruvate  (intracellular)
   Genes: BAnh1_05000 or BAnh1_05010 or BAnh1_05020 or BAnh1_05030 or BAnh1_12730
   KEGG R01196

10. ATP:pyruvate,water phosphotransferase (MNXR4414_i), EC 2.7.9.2
   H2O + pyruvate + ATP ⇌ 2 H(+) + AMP + phosphoenolpyruvate + phosphate  (intracellular)
   Genes: BAnh1_11590
   KEGG R00199

11. 5,10-Methylenetetrahydrofolate:glycine hydroxymethyltransferase (MNXR2619_i), EC 2.1.2.1
   (6R)-5,10-methylenetetrahydrofolate + H2O + glycine ⇌ L-serine + (6S)-5,6,7,8-tetrahydrofolate  (intracellular)
   Genes: BAnh1_05840 or BAnh1_10100
   KEGG R00945

12. 5,10-methylenetetrahydromethanopterin:glycine hydroxymethyltransferase (MNXR18595_i), EC 2.1.2.-, 2.1.2.1
   H2O + glycine + 5,10-methylenetetrahydromethanopterin(3-) ⇌ L-serine + 5,6,7,8-tetrahydromethanopterin(3-)  (intracellular)
   Genes: BAnh1_05840
   KEGG R09099

13. L-Serine:glyoxylate aminotransferase (MNXR5465_i), EC 2.6.1.45
   L-serine + glyoxylate ⇌ glycine + 3-hydroxypyruvate  (intracellular)
   Genes: BAnh1_05840
   KEGG R00588